One subsystem of iCEL1314 (WalhoutLab/eFPA), a genome-scale metabolic model of an organism or community that the file does not name: 7 reactions and 8 genes.

reaction | equation | compartment | EC | gene rule | PMID
RC02466 | H+ + 3-Sulfino-L-alanine → CO2 + Hypotaurine | cytosol | 4.1.1.15 | unc-25 | -
RC01681 | 2 H+ + O2 + 2 Hypotaurine → 2 Taurine | cytosol | 1.8.1.3 | unknown gene | -
RC01687 | Taurine + Reduced glutathione ⇌ Cys-Gly + 5-L-Glutamyl-taurine | cytosol | 2.3.2.2 | C53D5.5 or H14N18.4 or T03D8.6 or T19H12.6 or Y7A9A.1 or Y97E10AR.2 | -
DMN0059 | 5-L-Glutamyl-taurine → | cytosol | - | NA | -
RCC0074 | H+ + Hydrogen peroxide + 3-Sulfino-L-alanine → H2O + L-Cysteate | cytosol | - | NA | -
RC01682 | H+ + L-Cysteate → CO2 + Taurine | cytosol | 4.1.1.15 | unc-25 | -
RMC0074 | H+ + 3-Sulfino-L-alanine + Hydrogen peroxide → H2O + L-Cysteate | mitochondrion | - | NA | -

Genes: unc-25, NA, C53D5.5, H14N18.4, T03D8.6, T19H12.6, Y7A9A.1, Y97E10AR.2

Subsystem: Taurine and hypotaurine metabolism